Nucleotide Salvage Pathway in an organism or community that the file does not name
Subsystem of E. coli iJR904 (bioasp/meneco-pp), a genome-scale metabolic model of an organism or community that the file does not name. It holds 130 reactions.
The model file names no subsystems; reactions are grouped by the subsystem or pathway that their identifiers have in BiGG, VMH, KEGG or MetaCyc, so a group may be only a fragment of its pathway.

- 2',3'-Cyclic UMP + H2O => 3 UMP C9H11N2O9P + H+ in the periplasm. 2',3'-cyclic-nucleotide phosphodiesterase (UMP) (periplasm) (EC 3.1.4.16), no gene assigned.
- 3 UMP C9H11N2O9P + H2O => Phosphate + Uridine in the periplasm. 3'-nucleotidase (UMP) (periplasm) (EC 3.1.3.6), no gene assigned.
- 2',3'-Cyclic CMP + H2O => 3 CMP C9H12N3O8P + H+ in the periplasm. 2',3'-cyclic-nucleotide phosphodiesterase (CMP) (periplasm) (EC 3.1.4.16), no gene assigned.
- 3 CMP C9H12N3O8P + H2O => Phosphate + Cytidine in the periplasm. 3'-nucleotidase (CMP) (periplasm) (EC 3.1.3.6), no gene assigned.
- 2',3'-Cyclic AMP + H2O => 3 AMP C10H12N5O7P + H+ in the periplasm. 2',3'-cyclic-nucleotide phosphodiesterase (AMP) (periplasm) (EC 3.1.4.16), no gene assigned.
- 3 AMP C10H12N5O7P + H2O => Adenosine + Phosphate in the periplasm. 3'-nucleotidase (AMP) (periplasm) (EC 3.1.3.6), no gene assigned.
- 2',3'-Cyclic GMP + H2O => Guanosine 3 phosphate C10H12N5O8P + H+ in the periplasm. 2',3'-cyclic-nucleotide phosphodiesterase (GMP) (periplasm) (EC 3.1.4.16), no gene assigned.
- Guanosine 3 phosphate C10H12N5O8P + H2O => Guanosine + Phosphate in the periplasm. 3'-nucleotidase (GMP) (periplasm) (EC 3.1.3.6), no gene assigned.
- AMP C10H12N5O7P + ATP C10H12N5O13P3 <=> 2 ADP C10H12N5O10P2 in the cytosol. Adenylate kinase (EC 2.7.4.3), no gene assigned.
- AMP C10H12N5O7P + GTP C10H12N5O14P3 <=> ADP C10H12N5O10P2 + GDP C10H12N5O11P2 in the cytosol. Adentylate kinase (GTP) (EC 2.7.4.10, 2.7.4.4), no gene assigned.
- ATP C10H12N5O13P3 => CAMP C10H11N5O6P + Diphosphate in the cytosol. Adenylate cyclase (EC 4.6.1.1), no gene assigned.
- CAMP C10H11N5O6P + H2O => H+ + AMP C10H12N5O7P in the cytosol. 3',5'-cyclic-nucleotide phosphodiesterase (EC 3.1.4.17, 3.1.4.53), no gene assigned.
- ADPribose C15H21N5O14P2 + H2O => 2 H+ + Alpha-D-Ribose 5-phosphate + AMP C10H12N5O7P in the cytosol. ADPribose diphosphatase (EC 3.6.1.13), no gene assigned.
- AMP C10H12N5O7P + H2O => Alpha-D-Ribose 5-phosphate + Adenine in the cytosol. AMP nucleosidase (EC 3.2.2.4), no gene assigned.
- Adenine + H2O + H+ => Hypoxanthine + Ammonium in the cytosol. Adenine deaminase (EC 3.5.4.2), no gene assigned.
- H2O + Hypoxanthine + NAD+ => H+ + Xanthine + NADH in the cytosol. Hypoxanthine dehydrogenase (EC 1.17.1.4), no gene assigned.
- Phosphate + Xanthosine <=> Alpha-D-Ribose 1-phosphate + Xanthine in the cytosol. Purine-nucleoside phosphorylase (Xanthosine) (EC 2.4.2.-, 2.4.2.1), no gene assigned.
- Adenosine + Phosphate <=> Alpha-D-Ribose 1-phosphate + Adenine in the cytosol. Purine-nucleoside phosphorylase (Adenosine) (EC 2.4.2.1), no gene assigned.
- Adenine + 5-Phospho-alpha-D-ribose 1-diphosphate => Diphosphate + AMP C10H12N5O7P in the cytosol. Adenine phosphoribosyltransferase (EC 2.4.2.7, 2.4.2.8), no gene assigned.
- dad-2 + Phosphate <=> Adenine + 2-Deoxy-D-ribose 1-phosphate in the cytosol. Purine-nucleoside phosphorylase (Deoxyadenosine) (EC 2.4.2.1), no gene assigned.
- Deoxyuridine + Phosphate <=> Uracil + 2-Deoxy-D-ribose 1-phosphate in the cytosol. Deoxyuridine phosphorylase (EC 2.4.2.1, 2.4.2.2, 2.4.2.3), no gene assigned.
- Deoxyguanosine + Phosphate <=> Guanine + 2-Deoxy-D-ribose 1-phosphate in the cytosol. Purine-nucleoside phosphorylase (Deoxyguanosine) (EC 2.4.2.1, 2.4.2.4), no gene assigned.
- Deoxyinosine + Phosphate <=> Hypoxanthine + 2-Deoxy-D-ribose 1-phosphate in the cytosol. Purine-nucleoside phosphorylase (Deoxyinosine) (EC 2.4.2.1, 2.4.2.4), no gene assigned.
- Phosphate + Thymidine C10H14N2O5 <=> Thymine C5H6N2O2 + 2-Deoxy-D-ribose 1-phosphate in the cytosol. Thymidine phosphorylase (EC 2.4.2.2, 2.4.2.4), no gene assigned.
- Hypoxanthine + 5-Phospho-alpha-D-ribose 1-diphosphate => IMP C10H11N4O8P + Diphosphate in the cytosol. Hypoxanthine phosphoribosyltransferase (Hypoxanthine) (EC 2.4.2.8), no gene assigned.
- H2O + IMP C10H11N4O8P => Inosine + Phosphate in the cytosol. 5'-nucleotidase (IMP) (EC 3.1.3.5, 3.1.3.99), no gene assigned.
- H2O + Inosine => Hypoxanthine + rib-D in the cytosol. Inosine hydrolase (EC 3.2.2.1, 3.2.2.2, 3.2.2.8), no gene assigned.
- Inosine + Phosphate <=> Hypoxanthine + Alpha-D-Ribose 1-phosphate in the cytosol. Purine-nucleoside phosphorylase (Inosine) (EC 2.4.2.1, 2.4.2.15), no gene assigned.
- Guanosine + Phosphate <=> Alpha-D-Ribose 1-phosphate + Guanine in the cytosol. Purine-nucleoside phosphorylase (Guanosine) (EC 2.4.2.1, 2.4.2.15), no gene assigned.
- Guanine + H2O + H+ => Xanthine + Ammonium in the cytosol. Guanine deaminase (EC 3.5.4.3), no gene assigned.
- H2O + NAD+ + Xanthine => Urate C5H4N4O3 + H+ + NADH in the cytosol. Xanthine dehydrogenase (EC 1.17.1.4), no gene assigned.
- 5-Phospho-alpha-D-ribose 1-diphosphate + Xanthine => Diphosphate + Xanthosine 5'-phosphate in the cytosol. Xanthine phosphoribosyltransferase (EC 2.4.2.22, 2.4.2.8), no gene assigned.
- H2O + Xanthosine 5'-phosphate => Xanthosine + Phosphate in the cytosol. 5'-nucleotidase (XMP) (EC 3.1.3.5), no gene assigned.
- H2O + Xanthosine => Xanthine + rib-D in the cytosol. Xanthosine hydrolase (EC 3.2.2.1), no gene assigned.
- Guanine + 5-Phospho-alpha-D-ribose 1-diphosphate => GMP C10H12N5O8P + Diphosphate in the cytosol. Guanine phosphoribosyltransferase (EC 2.4.2.22, 2.4.2.7, 2.4.2.8), no gene assigned.
- ATP C10H12N5O13P3 + GMP C10H12N5O8P <=> ADP C10H12N5O10P2 + GDP C10H12N5O11P2 in the cytosol. Guanylate kinase (GMP:ATP) (EC 2.7.4.8), no gene assigned.
- GMP C10H12N5O8P + H2O => Guanosine + Phosphate in the cytosol. 5'-nucleotidase (GMP) (EC 3.1.3.5), no gene assigned.
- ATP C10H12N5O13P3 + Guanosine => ADP C10H12N5O10P2 + H+ + GMP C10H12N5O8P in the cytosol. Guanosine kinase (EC 2.7.1.73), no gene assigned.
- Phosphate + Uridine <=> Alpha-D-Ribose 1-phosphate + Uracil in the cytosol. Pyrimidine-nucleoside phosphorylase (uracil) (EC 2.4.2.2, 2.4.2.3), no gene assigned.
- 5-Phospho-alpha-D-ribose 1-diphosphate + Uracil => UMP C9H11N2O9P + Diphosphate in the cytosol. Uracil phosphoribosyltransferase (EC 2.4.2.9), no gene assigned.
- H2O + UMP C9H11N2O9P => Uridine + Phosphate in the cytosol. 5'-nucleotidase (UMP) (EC 3.1.3.5), no gene assigned.
- GTP C10H12N5O14P3 + Uridine => H+ + UMP C9H11N2O9P + GDP C10H12N5O11P2 in the cytosol. Uridine kinase (GTP:Uridine) (EC 2.7.1.48), no gene assigned.
- ATP C10H12N5O13P3 + UMP C9H11N2O9P <=> ADP C10H12N5O10P2 + UDP C9H11N2O12P2 in the cytosol. UMP kinase (EC 2.7.4.14, 2.7.4.22, 2.7.4.4), no gene assigned.
- ATP C10H12N5O13P3 + UDP C9H11N2O12P2 <=> ADP C10H12N5O10P2 + UTP C9H11N2O15P3 in the cytosol. Nucleoside-diphosphate kinase (ATP:UDP) (EC 2.7.4.6), no gene assigned.
- H2O + UTP C9H11N2O15P3 => H+ + UMP C9H11N2O9P + Diphosphate in the cytosol. Nucleoside triphosphate pyrophosphorylase (utp) (EC 3.6.1.8, 3.6.1.9), no gene assigned.
- Flavodoxin (reduced) - obsolete + UTP C9H11N2O15P3 => Flavodoxin (oxidized) - obsolete + H2O + DUTP C9H11N2O14P3 in the cytosol. Ribonucleoside-triphosphate reductase (UTP) (flavodoxin), no gene assigned.
- DUTP C9H11N2O14P3 + H2O => DUMP C9H11N2O8P + H+ + Diphosphate in the cytosol. DUTP diphosphatase (EC 3.6.1.-, 3.6.1.23, 3.6.1.9), no gene assigned.
- DUMP C9H11N2O8P + H2O => Phosphate + Deoxyuridine in the cytosol. 5'-nucleotidase (dUMP) (EC 3.1.3.5, 3.1.3.89), no gene assigned.
- ATP C10H12N5O13P3 + Deoxyuridine => DUMP C9H11N2O8P + ADP C10H12N5O10P2 + H+ in the cytosol. Deoxyuridine kinase (ATP:Deoxyuridine) (EC 2.7.1.145, 2.7.1.21), no gene assigned.
- DUMP C9H11N2O8P + 5,10-Methylenetetrahydrofolate => 7,8-Dihydrofolate + DTMP C10H13N2O8P in the cytosol. Thymidylate synthase (EC 2.1.1.45), no gene assigned.
- ATP C10H12N5O13P3 + DTMP C10H13N2O8P <=> ADP C10H12N5O10P2 + DTDP C10H13N2O11P2 in the cytosol. DTMP kinase (EC 2.7.4.12, 2.7.4.13, 2.7.4.9), no gene assigned.
- ATP C10H12N5O13P3 + DTDP C10H13N2O11P2 <=> ADP C10H12N5O10P2 + DTTP C10H13N2O14P3 in the cytosol. Nucleoside-diphosphate kinase (ATP:dTDP) (EC 2.7.4.6), no gene assigned.
- DTTP C10H13N2O14P3 + H2O => H+ + DTMP C10H13N2O8P + Diphosphate in the cytosol. Nucleoside triphosphate pyrophosphorylase (dttp) (EC 3.6.1.19, 3.6.1.9), no gene assigned.
- DTMP C10H13N2O8P + H2O => Thymidine C10H14N2O5 + Phosphate in the cytosol. 5'-nucleotidase (dTMP) (EC 3.1.3.35, 3.1.3.5, 3.1.3.89), no gene assigned.
- ATP C10H12N5O13P3 + Thymidine C10H14N2O5 => ADP C10H12N5O10P2 + H+ + DTMP C10H13N2O8P in the cytosol. Thymidine kinase (ATP:thymidine) (EC 2.7.1.145, 2.7.1.21), no gene assigned.
- ATP C10H12N5O13P3 + DUMP C9H11N2O8P <=> ADP C10H12N5O10P2 + DUDP C9H11N2O11P2 in the cytosol. Uridylate kinase (dUMP) (EC 2.7.4.13, 2.7.4.4, 2.7.4.9), no gene assigned.
- ATP C10H12N5O13P3 + DUDP C9H11N2O11P2 <=> ADP C10H12N5O10P2 + DUTP C9H11N2O14P3 in the cytosol. Nucleoside-diphosphate kinase (ATP:dUDP) (EC 2.7.4.6), no gene assigned.
- Reduced thioredoxin + UDP C9H11N2O12P2 => H2O + Oxidized thioredoxin + DUDP C9H11N2O11P2 in the cytosol. Ribonucleoside-diphosphate reductase (UDP) (EC 1.17.4.1), no gene assigned.
- Glutaredoxin (reduced) + UDP C9H11N2O12P2 => H2O + Glutaredoxin (oxidized) + DUDP C9H11N2O11P2 in the cytosol. Ribonucleoside-diphosphate reductase (UDP) (glutaredoxin), no gene assigned.
- ATP C10H12N5O13P3 + Inosine => IMP C10H11N4O8P + ADP C10H12N5O10P2 + H+ in the cytosol. Insosine kinase (EC 2.7.1.73), no gene assigned.
- P1,P4-Bis(5'-adenosyl) tetraphosphate + H2O => 2 ADP C10H12N5O10P2 + 2 H+ in the cytosol. Ap4A hydrolase (EC 3.6.1.41), no gene assigned.
- P1,P5-Bis(5'-adenosyl) pentaphosphate + H2O => ATP C10H12N5O13P3 + ADP C10H12N5O10P2 + 2 H+ in the cytosol. Ap5A hydrolase (EC 3.6.1.61), no gene assigned.
- ATP C10H12N5O13P3 + H2O + H+ => ITP C10H11N4O14P3 + Ammonium in the cytosol. ATP amine hydrolysis (spontaneous) (EC 3.5.4.17, 3.5.4.18), no gene assigned.
- AMP C10H12N5O7P + ITP C10H11N4O14P3 <=> ADP C10H12N5O10P2 + IDP C10H11N4O11P2 in the cytosol. Adentylate kinase (ITP), no gene assigned.
- H2O + ITP C10H11N4O14P3 => H+ + Phosphate + IDP C10H11N4O11P2 in the cytosol. Nucleoside-triphosphatase (ITP) (EC 3.6.1, 3.6.1.5), no gene assigned.
- H2O + ITP C10H11N4O14P3 => IMP C10H11N4O8P + H+ + Diphosphate in the cytosol. Nucleoside triphosphate pyrophosphorylase (itp) (EC 3.6.1.-, 3.6.1.8, 3.6.1.9), no gene assigned.
- P1,P4-Bis(5'-guanosyl) tetraphosphate + H2O => 2 H+ + 2 GDP C10H12N5O11P2 in the cytosol. Gp4G hydrolase, no gene assigned.
- GTP C10H12N5O14P3 + H2O + H+ => XTP + Ammonium in the cytosol. GTP amine hydrolysis (spontaneous), no gene assigned.
- H2O + XTP => XDP + H+ + Phosphate in the cytosol. Nucleoside-triphosphatase (XTP) (EC 3.6.1), no gene assigned.
- H2O + XTP => H+ + Diphosphate + Xanthosine 5'-phosphate in the cytosol. Nucleoside triphosphate pyrophosphorylase (xtp) (EC 3.6.1.-, 3.6.1.66), no gene assigned.
- ATP C10H12N5O13P3 + GDP C10H12N5O11P2 <=> ADP C10H12N5O10P2 + GTP C10H12N5O14P3 in the cytosol. Nucleoside-diphosphate kinase (ATP:GDP) (EC 2.7.4.6), no gene assigned.
- ATP C10H12N5O13P3 + H+ + Nicotinate D-ribonucleotide <=> Deamino-NAD+ + Diphosphate in the cytosol. Nicotinate-nucleotide adenylyltransferase (EC 2.7.7.1, 2.7.7.18), no gene assigned.
- H2O + Xanthosine 5'-phosphate => Xanthosine + Phosphate in the periplasm. 5'-nucleotidase (XMP) (EC 3.1.3.5), no gene assigned.
- H2O + IMP C10H11N4O8P => Inosine + Phosphate in the periplasm. 5'-nucleotidase (IMP) (EC 3.1.3.5, 3.1.3.99), no gene assigned.
- DIMP C10H12N4O7P + H2O => Phosphate + Deoxyinosine in the periplasm. 5'-nucleotidase (dIMP) (periplasm), no gene assigned.
- DUMP C9H11N2O8P + H2O => Phosphate + Deoxyuridine in the periplasm. 5'-nucleotidase (dUMP) (EC 3.1.3.5, 3.1.3.89), no gene assigned.
- H2O + UMP C9H11N2O9P => Phosphate + Uridine in the periplasm. 5'-nucleotidase (UMP) (EC 3.1.3.5), no gene assigned.
- DCMP C9H12N3O7P + H2O => Phosphate + Deoxycytidine in the periplasm. 5'-nucleotidase (dCMP) (EC 3.1.3.5, 3.1.3.89), no gene assigned.
- CMP C9H12N3O8P + H2O => Phosphate + Cytidine in the periplasm. 5'-nucleotidase (CMP) (EC 3.1.3.5, 3.1.3.91), no gene assigned.
- DTMP C10H13N2O8P + H2O => Thymidine C10H14N2O5 + Phosphate in the periplasm. 5'-nucleotidase (dTMP) (EC 3.1.3.35, 3.1.3.5, 3.1.3.89), no gene assigned.
- DAMP C10H12N5O6P + H2O => Phosphate + dad-2 in the periplasm. 5'-nucleotidase (dAMP) (EC 3.1.3.5, 3.1.3.89), no gene assigned.
- AMP C10H12N5O7P + H2O => Adenosine + Phosphate in the cytosol. 5'-nucleotidase (AMP) (EC 3.1.3.5), no gene assigned.
- Adenosine + H2O + H+ => Inosine + Ammonium in the cytosol. Adenosine deaminase (EC 3.5.4.4), no gene assigned.
- Adenosine + ATP C10H12N5O13P3 => ADP C10H12N5O10P2 + H+ + AMP C10H12N5O7P in the cytosol. Adenosine kinase (EC 2.7.1.20, 2.7.1.74), no gene assigned.
- AMP C10H12N5O7P + H2O => Adenosine + Phosphate in the periplasm. 5'-nucleotidase (AMP) (EC 3.1.3.5), no gene assigned.
- DGMP C10H12N5O7P + H2O => Phosphate + Deoxyguanosine in the periplasm. 5'-nucleotidase (dGMP) (EC 3.1.3.5, 3.1.3.89), no gene assigned.
- GMP C10H12N5O8P + H2O => Guanosine + Phosphate in the periplasm. 5'-nucleotidase (GMP) (EC 3.1.3.5), no gene assigned.
- GTP C10H12N5O14P3 + H2O => H+ + Phosphate + GDP C10H12N5O11P2 in the cytosol. Nucleoside-triphosphatase (GTP) (EC 3.6.1.15, 3.6.1.5, 3.6.5.1), no gene assigned.
- GTP C10H12N5O14P3 + H2O => GDP C10H12N5O11P2 + Phosphate + H+ in the periplasm. Nucleoside-triphosphatase (GTP) (periplasm) (EC 3.6.1.15, 3.6.1.5, 3.6.5.1), no gene assigned.
- GTP C10H12N5O14P3 + H2O => H+ + GMP C10H12N5O8P + Diphosphate in the cytosol. Nucleoside triphosphate pyrophosphorylase (gtp) (EC 3.6.1.-, 3.6.1.8, 3.6.1.9), no gene assigned.
- ATP C10H12N5O13P3 + H2O => H+ + Diphosphate + AMP C10H12N5O7P in the cytosol. Nucleoside triphosphate pyrophosphorylase (atp) (EC 3.6.1.8, 3.6.1.9), no gene assigned.
- GTP C10H12N5O14P3 + H2O => Guanosine + Inorganic triphosphate in the cytosol. Nucleoside triphosphate tripolyhydrolase, no gene assigned.
- ADP C10H12N5O10P2 + Reduced thioredoxin => H2O + Oxidized thioredoxin + DADP C10H12N5O9P2 in the cytosol. Ribonucleoside-diphosphate reductase (ADP) (EC 1.17.4.1), no gene assigned.
- ATP C10H12N5O13P3 + DAMP C10H12N5O6P <=> ADP C10H12N5O10P2 + DADP C10H12N5O9P2 in the cytosol. Deoxyadenylate kinase (EC 2.7.4.11, 2.7.4.13, 2.7.4.3), no gene assigned.
- ATP C10H12N5O13P3 + DADP C10H12N5O9P2 <=> ADP C10H12N5O10P2 + DATP C10H12N5O12P3 in the cytosol. Nucleoside-diphosphate kinase (ATP:dADP) (EC 2.7.4.6), no gene assigned.
- DATP C10H12N5O12P3 + H2O + H+ => DITP(4-) + Ammonium in the cytosol. DATP amine hydrolysis (spontaneous), no gene assigned.
- DITP(4-) + H2O => DIDP; 2'-deoxyinosine-5'-diphosphate(3-) + H+ + Phosphate in the cytosol. Nucleoside-triphosphatase (dITP), no gene assigned.
- DITP(4-) + H2O => H+ + DIMP C10H12N4O7P + Diphosphate in the cytosol. Nucleoside triphosphate pyrophosphorylase (ditp) (EC 3.6.1.-, 3.6.1.66), no gene assigned.
- DIMP C10H12N4O7P + H2O => Deoxyinosine + Phosphate in the cytosol. 5'-nucleotidase (dIMP), no gene assigned.
- DATP C10H12N5O12P3 + H2O => H+ + DAMP C10H12N5O6P + Diphosphate in the cytosol. Nucleoside triphosphate pyrophosphorylase (datp) (EC 3.6.1.19, 3.6.1.9), no gene assigned.
- DAMP C10H12N5O6P + H2O => Phosphate + dad-2 in the cytosol. 5'-nucleotidase (dAMP) (EC 3.1.3.5, 3.1.3.89), no gene assigned.
- dad-2 + H2O + H+ => Deoxyinosine + Ammonium in the cytosol. Deoxyadenosine deaminase (EC 3.5.4.4), no gene assigned.
- ADP C10H12N5O10P2 + Glutaredoxin (reduced) => H2O + DADP C10H12N5O9P2 + Glutaredoxin (oxidized) in the cytosol. Ribonucleoside-diphosphate reductase (ADP) (glutaredoxin), no gene assigned.
- GDP C10H12N5O11P2 + Reduced thioredoxin => H2O + DGDP C10H12N5O10P2 + Oxidized thioredoxin in the cytosol. Ribonucleoside-diphosphate reductase (GDP) (EC 1.17.4.1), no gene assigned.
- ATP C10H12N5O13P3 + DGMP C10H12N5O7P <=> ADP C10H12N5O10P2 + DGDP C10H12N5O10P2 in the cytosol. Deoxyguanylate kinase (dGMP:ATP) (EC 2.7.4.12, 2.7.4.13, 2.7.4.8), no gene assigned.
- ATP C10H12N5O13P3 + DGDP C10H12N5O10P2 <=> ADP C10H12N5O10P2 + DGTP C10H12N5O13P3 in the cytosol. Nucleoside-diphosphate kinase (ATP:dGDP) (EC 2.7.4.6), no gene assigned.
- DGTP C10H12N5O13P3 + H2O => DGMP C10H12N5O7P + H+ + Diphosphate in the cytosol. Nucleoside triphosphate pyrophosphorylase (dgtp) (EC 3.6.1.-, 3.6.1.19, 3.6.1.9), no gene assigned.
- DGMP C10H12N5O7P + H2O => Deoxyguanosine + Phosphate in the cytosol. 5'-nucleotidase (dGMP) (EC 3.1.3.5, 3.1.3.89), no gene assigned.
- DGTP C10H12N5O13P3 + H2O => Deoxyguanosine + Inorganic triphosphate in the cytosol. Nucleoside triphosphate tripolyhydrolase (EC 3.1.5.1), no gene assigned.
- GDP C10H12N5O11P2 + Glutaredoxin (reduced) => H2O + DGDP C10H12N5O10P2 + Glutaredoxin (oxidized) in the cytosol. Ribonucleoside-diphosphate reductase (GDP) (glutaredoxin), no gene assigned.
- ATP C10H12N5O13P3 + Flavodoxin (reduced) - obsolete => Flavodoxin (oxidized) - obsolete + H2O + DATP C10H12N5O12P3 in the cytosol. Ribonucleoside-triphosphate reductase (ATP) (flavodoxin), no gene assigned.
- Flavodoxin (reduced) - obsolete + GTP C10H12N5O14P3 => Flavodoxin (oxidized) - obsolete + H2O + DGTP C10H12N5O13P3 in the cytosol. Ribonucleoside-triphosphate reductase (GTP) (flavodoxin), no gene assigned.
- CMP C9H12N3O8P + H2O => Cytosine + Alpha-D-Ribose 5-phosphate in the cytosol. CMP nucleosidase (EC 3.2.2.10), no gene assigned.
- Cytosine + H2O + H+ => Ammonium + Uracil in the cytosol. Cytosine deaminase (EC 3.5.4.1), no gene assigned.
- Cytidine + H2O + H+ => Uridine + Ammonium in the cytosol. Cytidine deaminase (EC 3.5.4.5), no gene assigned.
- Cytidine + GTP C10H12N5O14P3 => H+ + CMP C9H12N3O8P + GDP C10H12N5O11P2 in the cytosol. Cytidine kinase (GTP) (EC 2.7.1.213, 2.7.1.48), no gene assigned.
- ATP C10H12N5O13P3 + CMP C9H12N3O8P <=> ADP C10H12N5O10P2 + CDP C9H12N3O11P2 in the cytosol. Cytidylate kinase (CMP) (EC 2.7.4.14, 2.7.4.25), no gene assigned.
- ATP C10H12N5O13P3 + CDP C9H12N3O11P2 <=> ADP C10H12N5O10P2 + CTP C9H12N3O14P3 in the cytosol. Nucleoside-diphosphate kinase (ATP:CDP) (EC 2.7.4.6), no gene assigned.
- CTP C9H12N3O14P3 + H2O => H+ + Phosphate + CDP C9H12N3O11P2 in the cytosol. Nucleoside-triphosphatase (CTP) (EC 3.6.1.15, 3.6.1.5), no gene assigned.
- CDP C9H12N3O11P2 + Reduced thioredoxin => DCDP C9H12N3O10P2 + H2O + Oxidized thioredoxin in the cytosol. Ribonucleoside-diphosphate reductase (CDP) (EC 1.17.4.1), no gene assigned.
- ATP C10H12N5O13P3 + DCMP C9H12N3O7P <=> ADP C10H12N5O10P2 + DCDP C9H12N3O10P2 in the cytosol. Cytidylate kinase (dCMP) (EC 2.7.4.13, 2.7.4.14, 2.7.4.25), no gene assigned.
- ATP C10H12N5O13P3 + DCDP C9H12N3O10P2 <=> ADP C10H12N5O10P2 + DCTP C9H12N3O13P3 in the cytosol. Nucleoside-diphosphate kinase (ATP:dCDP) (EC 2.7.4.6), no gene assigned.
- DCTP C9H12N3O13P3 + H2O + H+ => Ammonium + DUTP C9H11N2O14P3 in the cytosol. DCTP deaminase (EC 3.5.4.13), no gene assigned.
- DCTP C9H12N3O13P3 + H2O => H+ + Diphosphate + DCMP C9H12N3O7P in the cytosol. Nucleoside triphosphate pyrophosphorylase (dctp) (EC 3.6.1.12, 3.6.1.65, 3.6.1.9), no gene assigned.
- DCMP C9H12N3O7P + H2O => Deoxycytidine + Phosphate in the cytosol. 5'-nucleotidase (dCMP) (EC 3.1.3.5, 3.1.3.89), no gene assigned.
- Deoxycytidine + H2O + H+ => Ammonium + Deoxyuridine in the cytosol. Deoxycytidine deaminase (EC 3.5.4.5), no gene assigned.
- CDP C9H12N3O11P2 + Glutaredoxin (reduced) => DCDP C9H12N3O10P2 + H2O + Glutaredoxin (oxidized) in the cytosol. Ribonucleoside-diphosphate reductase (CDP) (glutaredoxin), no gene assigned.
- CTP C9H12N3O14P3 + H2O => H+ + Diphosphate + CMP C9H12N3O8P in the cytosol. Nucleoside triphosphate pyrophosphorylase (ctp) (EC 3.6.1.65, 3.6.1.8, 3.6.1.9), no gene assigned.
- CMP C9H12N3O8P + H2O => Phosphate + Cytidine in the cytosol. 5'-nucleotidase (CMP) (EC 3.1.3.5, 3.1.3.91), no gene assigned.
- CTP C9H12N3O14P3 + Flavodoxin (reduced) - obsolete => Flavodoxin (oxidized) - obsolete + H2O + DCTP C9H12N3O13P3 in the cytosol. Ribonucleoside-triphosphate reductase (CTP) (flavodoxin), no gene assigned.